One subsystem of ArabidopsisCoreModel (emilpaulitz/PCM), a genome-scale metabolic model of Arabidopsis thaliana: 38 reactions.

- 3 ATP [cytosol] + 3 H2O [cytosol] -> 2 H+ [chloroplast] + Orthophosphate [chloroplast] + 3 ADP [cytosol] + 3 Orthophosphate [cytosol]. Import Pi, no gene assigned.
- 2 ATP + 2 H2O -> 2 ADP + 2 H+ + 2 Orthophosphate + Nitrate in the cytosol. Import NO3, no gene assigned.
- 3 ATP + 3 H2O -> 3 ADP + 3 H+ + 3 Orthophosphate + Sulfate in the cytosol. Import SO4, no gene assigned.
Boundary reactions, chloroplast, enters the system: Photon.
Boundary reactions, cytosol, enters the system: CO2; H2O; Ammonia; Hydrogen sulfide.
Boundary reactions, cytosol, closed by default: Acetate; Adenosine 5-phosphate; Coenzyme A; Cytidine triphosphate; Guanosine diphosphate; D-Glucose 6-phosphate; Guanosine triphosphate; NAD+; Nitrite; D-Ribose; Uracil; (R)-N6-dihydrolipoyl-L-lysyl-(protein); Adenosylmethionine; [GP0101] PC(16:0/18:2(9Z,12Z)); [GP0101] PC(18:1(9Z)_18:2(9Z,12Z)); [GP0101] PC(18:2(9Z,12Z)/18:2(9Z,12Z)); H+; L-Glutamate; tRNA(Glu); Magnesium_cation; Deoxycytidine; dCMP; 2-Oxoglutaramate; 2-Oxosuccinamate; 3-Aminopropanal; Methylglyoxal; Pyridoxal phosphate; Choline; 5-Methoxytryptamine; Serotonin.

Subsystem: import